Heme synthesis in Escherichia coli H494
Subsystem of AGORA2 Escherichia coli H494, a genome-scale metabolic model of Escherichia coli H494, version 2.01. It holds 9 reactions and 10 genes.

1. Ferrochelatase, Cytosol
   Fe2+ + Protoporphyrin -> 2 proton + Protoheme  (cytosol)
   Genes: ESQG_RS07575

2. Heme O synthase, EC 2.5.1.-
   Farnesyl diphosphate + Water + Protoheme -> Heme O + Diphosphate  (cytosol)
   Genes: ESQG_RS07805

3. glutamate-1-semialdehyde aminotransferase, EC 5.4.3.8
   L-Glutamate 1-semialdehyde <-> 5-Amino-4-oxopentanoate  (cytosol)
   Genes: ESQG_RS17860

4. Porphobilinogen Synthase, EC 4.2.1.24
   2 5-Amino-4-oxopentanoate -> 2 Water + proton + Porphobilinogen  (cytosol)
   Genes: ESQG_RS08090

5. Hydroxymethylbilane Synthase, EC 2.5.1.61, 4.3.1.8
   Water + 4 Porphobilinogen -> Hydroxymethylbilane + 4 Ammonium  (cytosol)
   Genes: ESQG_RS01195

6. Uroporphyrinogen-Iii Synthase, EC 4.2.1.75
   Hydroxymethylbilane -> Water + Uroporphyrinogen III  (cytosol)
   Genes: ESQG_RS01200 or (WP_001275873.1 or ESQG_RS18935)

7. Uroporphyrinogen Decarboxylase (Uroporphyrinogen Iii), EC 4.1.1.37
   4 proton + Uroporphyrinogen III -> 4 Carbon dioxide + Coproporphyrinogen III  (cytosol)
   Genes: ESQG_RS00220

8. Coproporphyrinogen Oxidase (O2 Required), EC 1.3.3.3
   Coproporphyrinogen III + 2 proton + O2 -> 2 Carbon dioxide + 2 Water + Protoporphyrinogen IX  (cytosol)
   Genes: ESQG_RS23070

9. uroporphyrinogen decarboxylase (uroporphyrinogen I), EC 4.1.1.37
   UroporphyrinogenI + 4 proton -> 4 Carbon dioxide + Coproporphyrinogen I  (cytosol)
   Genes: ESQG_RS00220

Genes: ESQG_RS23070, ESQG_RS07575, ESQG_RS17860, ESQG_RS07805, ESQG_RS01195, ESQG_RS08090, ESQG_RS01200, WP_001275873.1, ESQG_RS18935, ESQG_RS00220